Generated by homology with MetaCyc database (JunGeng/Microbiota-D3): genome-scale metabolic model of an organism or community that the file does not name
File [Clostridium]_scindens_ATCC_35704_Metacyc.xml in the GitHub repository JunGeng/Microbiota-D3.
This file was generated using the exportModel function in RAVEN Toolbox 2.0 and OutputSBML in libSBML

The model has 701 reactions, 963 metabolites and 758 genes. Metabolites by compartment: system 963.

Subsystems (reactions, genes):
- Reactions with no subsystem: 232, 332
- tRNA charging: 17, 19
- bile acids degradation: 15, 8
- Bifidobacterium shunt: 11, 20
- cob(II)yrinate a,c-diamide biosynthesis I (early cobalt insertion): 11, 9
- glycolysis III (from glucose): 10, 18
- folate transformations II: 9, 14
- purine nucleobases degradation II (anaerobic): 9, 11
- heterolactic fermentation: 9, 14
- glycolysis I (from glucose 6-phosphate): 9, 16
- methylerythritol phosphate pathway I: 8, 10
- L-histidine biosynthesis: 8, 7
- formaldehyde assimilation III (dihydroxyacetone cycle): 8, 13
- gluconeogenesis I: 8, 13
- glycolysis II (from fructose 6-phosphate): 8, 15
- glycolysis IV (plant cytosol): 8, 15
- gluconeogenesis II (Methanobacterium thermoautotrophicum): 8, 14
- palmitate biosynthesis I (animals and fungi): 8, 5
- palmitate biosynthesis II (bacteria and plants): 8, 5
- methylerythritol phosphate pathway II: 7, 9
- N10-formyl-tetrahydrofolate biosynthesis: 7, 13
- folate transformations I: 7, 13
- UDP-N-acetylmuramoyl-pentapeptide biosynthesis I (meso-diaminopimelate containing): 7, 7
- UDP-N-acetylmuramoyl-pentapeptide biosynthesis II (lysine-containing): 7, 7
- gluconeogenesis III: 7, 10
- mixed acid fermentation: 7, 9
- Calvin-Benson-Bassham cycle: 7, 11
- L-lysine biosynthesis VI: 7, 10
- Rubisco shunt: 7, 12
- purine nucleobases degradation I (anaerobic): 6, 10
- anhydromuropeptides recycling I: 6, 5
- glycerol degradation to butanol: 6, 11
- superpathway of glucose and xylose degradation: 6, 13
- type I lipoteichoic acid biosynthesis (S. aureus): 6, 5
- formaldehyde assimilation II (assimilatory RuMP Cycle): 6, 10
- glycolysis V (Pyrococcus): 6, 12
- molybdenum cofactor biosynthesis: 6, 9
- L-lysine biosynthesis I: 6, 9
- L-lysine biosynthesis II: 6, 9
- L-lysine biosynthesis III: 6, 8
- UDP-N-acetyl-D-glucosamine biosynthesis I: 5, 4
- purine ribonucleosides degradation: 5, 3
- inosine-5'-phosphate biosynthesis II: 5, 4
- partial TCA cycle (obligate autotrophs): 5, 7
- UDP-N-acetyl-D-galactosamine biosynthesis II: 5, 6
- reductive acetyl coenzyme A pathway I (homoacetogenic bacteria): 5, 11
- L-arginine biosynthesis IV (archaebacteria): 5, 8
- thiazole biosynthesis I (facultative anaerobic bacteria): 5, 8
- pyrimidine deoxyribonucleotides biosynthesis from CTP: 5, 4
- UMP biosynthesis III: 5, 8
- UDP-N-acetylmuramoyl-pentapeptide biosynthesis III (meso-diaminopimelate containing): 5, 5
- L-arginine biosynthesis II (acetyl cycle): 5, 8
- thiamine salvage IV (yeast): 5, 3
- UDP-N-acetyl-D-galactosamine biosynthesis III: 4, 3
- UDP-N-acetyl-D-glucosamine biosynthesis II: 4, 5
- Entner-Doudoroff pathway III (semi-phosphorylative): 4, 7
- adenine and adenosine salvage III: 4, 3
- adenosine nucleotides degradation II: 4, 4
- inosine-5'-phosphate biosynthesis I: 4, 3
- guanosine ribonucleotides de novo biosynthesis: 4, 6
- formaldehyde assimilation I (serine pathway): 4, 4
- 5-aminoimidazole ribonucleotide biosynthesis I: 4, 5
- 1,3-propanediol biosynthesis (engineered): 4, 7
- glycogen degradation I: 4, 5
- Entner-Doudoroff pathway II (non-phosphorylative): 4, 5
- Entner-Doudoroff pathway I: 4, 7
- sucrose biosynthesis I (from photosynthesis): 4, 7
- D-galactose degradation I (Leloir pathway): 4, 5
- D-galactose degradation V (Leloir pathway): 4, 5
- methylaspartate cycle: 4, 4
- L-isoleucine biosynthesis I (from threonine): 4, 7
- thiazole biosynthesis II (aerobic bacteria): 4, 7
- pyrimidine deoxyribonucleotides de novo biosynthesis I: 4, 3
- pyrimidine deoxyribonucleotides de novo biosynthesis IV: 4, 3
- superpathway of pyrimidine deoxyribonucleotides de novo biosynthesis (E. coli): 4, 3
- dTDP-L-rhamnose biosynthesis: 4, 6
- siroheme biosynthesis: 4, 1
- UMP biosynthesis I: 4, 6
- UMP biosynthesis II: 4, 6
- purine deoxyribonucleosides degradation I: 4, 2
- ethylene biosynthesis V (engineered): 4, 6
- chorismate biosynthesis from 3-dehydroquinate: 4, 4
- L-arginine biosynthesis I (via L-ornithine): 4, 7
- L-arginine biosynthesis III (via N-acetyl-L-citrulline): 4, 7
- (5Z)-dodecenoate biosynthesis I: 4, 5
- (5Z)-dodecenoate biosynthesis II: 4, 5
- 1-butanol autotrophic biosynthesis (engineered): 4, 8
- pentose phosphate pathway (non-oxidative branch): 4, 6
- thiamine formation from pyrithiamine and oxythiamine (yeast): 4, 2
- NAD de novo biosynthesis I (from aspartate): 3, 3
- nicotine biosynthesis: 3, 3
- superpathway of nicotine biosynthesis: 3, 3
- pyruvate fermentation to butanol I: 3, 4
- 3,6-anhydro-alpha-L-galactopyranose degradation: 3, 4
- inosine-5'-phosphate biosynthesis III: 3, 3
- adenosine nucleotides degradation I: 3, 4
- adenine salvage: 3, 4
- L-methionine biosynthesis I: 3, 3
- L-methionine biosynthesis IV (archaea): 3, 4
- guanosine nucleotides degradation III: 3, 4
- pyruvate fermentation to hexanol (engineered): 3, 2
- ppGpp biosynthesis: 3, 2
- L-ascorbate degradation II (bacterial, aerobic): 3, 6
- 5-aminoimidazole ribonucleotide biosynthesis II: 3, 4
- superpathway of 5-aminoimidazole ribonucleotide biosynthesis: 3, 4
- photorespiration: 3, 6
- CDP-diacylglycerol biosynthesis III: 3, 3
- glucosylglycerol biosynthesis: 3, 4
- L-citrulline biosynthesis: 3, 3
- L-proline biosynthesis I: 3, 4
- L-proline biosynthesis III: 3, 4
- sucrose biosynthesis II: 3, 4
- sucrose degradation III (sucrose invertase): 3, 4
- starch biosynthesis: 3, 4
- nucleoside and nucleotide degradation (archaea): 3, 2
- TCA cycle I (prokaryotic): 3, 3
- TCA cycle IV (2-oxoglutarate decarboxylase): 3, 3
- TCA cycle V (2-oxoglutarate:ferredoxin oxidoreductase): 3, 3
- TCA cycle VII (acetate-producers): 3, 3
- TCA cycle VIII (helicobacter): 3, 3
- incomplete reductive TCA cycle: 3, 3
- reductive TCA cycle I: 3, 3
- sucrose degradation II (sucrose synthase): 3, 3
- sucrose degradation IV (sucrose phosphorylase): 3, 3
- formate assimilation into 5,10-methylenetetrahydrofolate: 3, 3
- tRNA-uridine 2-thiolation (bacteria): 3, 4
- pyrimidine deoxyribonucleotide phosphorylation: 3, 2
- pyrimidine deoxyribonucleotides de novo biosynthesis III: 3, 2
- dTDP-4-O-demethyl-beta-L-noviose biosynthesis: 3, 4
- dTDP-D-olivose, dTDP-D-oliose and dTDP-D-mycarose biosynthesis: 3, 4
- dTDP-L-daunosamine biosynthesis: 3, 4
- factor 430 biosynthesis: 3, 1
- L-isoleucine biosynthesis III: 3, 6
- purine deoxyribonucleosides degradation II: 3, 2
- UTP and CTP de novo biosynthesis: 3, 3
- 3-dehydroquinate biosynthesis II (archaea): 3, 4
- urea cycle: 3, 3
- adenosine ribonucleotides de novo biosynthesis: 3, 3
- anaerobic energy metabolism (invertebrates, cytosol): 3, 5
- L-lysine fermentation to acetate and butanoate: 3, 4
- pyruvate fermentation to acetate IV: 3, 4
- superpathway of fermentation (Chlamydomonas reinhardtii): 3, 4
- nicotine degradation II (pyrrolidine pathway): 3, 2
- peptidoglycan biosynthesis II (staphylococci): 3, 3
- peptidoglycan biosynthesis IV (Enterococcus faecium): 3, 3
- photosynthetic 3-hydroxybutanoate biosynthesis (engineered): 3, 6
- D-galactosamine and N-acetyl-D-galactosamine degradation: 3, 5
- N-acetyl-D-galactosamine degradation: 3, 5
- coenzyme A biosynthesis I (prokaryotic): 3, 2
- 3-hydroxypropanoate cycle: 3, 3
- 3-hydroxypropanoate/4-hydroxybutanate cycle: 3, 3
- biotin-carboxyl carrier protein assembly: 3, 4
- fatty acid biosynthesis initiation I: 3, 4
- oleate biosynthesis IV (anaerobic): 3, 1
- pentose phosphate pathway (partial): 3, 4
- L-selenocysteine biosynthesis I (bacteria): 3, 3
- L-lysine biosynthesis V: 3, 3
- queuosine biosynthesis: 3, 3
- L-ornithine degradation II (Stickland reaction): 3, 4
- galactitol degradation: 3, 5
- L-lyxose degradation: 3, 6
- CMP-legionaminate biosynthesis I: 2, 2
- pyruvate fermentation to butanol II (engineered): 2, 3
- L-glutamate degradation V (via hydroxyglutarate): 2, 2
- 4-deoxy-L-threo-hex-4-enopyranuronate degradation: 2, 3
- inosine 5'-phosphate degradation: 2, 4
- guanosine nucleotides degradation II: 2, 3
- tetrahydrofolate biosynthesis: 2, 2
- 6-hydroxymethyl-dihydropterin diphosphate biosynthesis I: 2, 2
- 6-hydroxymethyl-dihydropterin diphosphate biosynthesis IV (Plasmodium): 2, 2
- guanine and guanosine salvage: 2, 2
- tRNA-uridine 2-thiolation (yeast mitochondria): 2, 3
- purine deoxyribonucleosides salvage: 2, 2
- folate polyglutamylation: 2, 2
- glycine betaine degradation I: 2, 2
- muropeptide degradation: 2, 2
- CDP-diacylglycerol biosynthesis I: 2, 2
- CDP-diacylglycerol biosynthesis II: 2, 2
- L-Ndelta-acetylornithine biosynthesis: 2, 2
- L-ornithine biosynthesis II: 2, 2
- GDP-glucose biosynthesis: 2, 3
- glucose and glucose-1-phosphate degradation: 2, 3
- trehalose degradation V: 2, 3
- glycogen biosynthesis I (from ADP-D-Glucose): 2, 3
- D-galactarate degradation I: 2, 3
- D-glucarate degradation I: 2, 3
- ribose phosphorylation: 2, 4
- tetrahydrofolate salvage from 5,10-methenyltetrahydrofolate: 2, 3
- mycolyl-arabinogalactan-peptidoglycan complex biosynthesis: 2, 3
- superpathway of UDP-glucose-derived O-antigen building blocks biosynthesis: 2, 3
- D-galactose detoxification: 2, 3
- stachyose degradation: 2, 3
- TCA cycle II (plants and fungi): 2, 2
- TCA cycle III (animals): 2, 2
- anaerobic energy metabolism (invertebrates, mitochondrial): 2, 2
- reductive TCA cycle II: 2, 2
- L-threonine degradation I: 2, 2
- fucose degradation: 2, 3
- D-sorbitol degradation I: 2, 4
- flavin biosynthesis I (bacteria and plants): 2, 2
- flavin biosynthesis III (fungi): 2, 2
- flavin biosynthesis IV (mammalian): 2, 2
- tRNA-uridine 2-thiolation (thermophilic bacteria): 2, 3
- pyrimidine deoxyribonucleotides de novo biosynthesis II: 2, 2
- dTDP-3-acetamido-3,6-dideoxy-alpha-D-glucose biosynthesis: 2, 3
- dTDP-3-acetamido-alpha-D-fucose biosynthesis: 2, 3
- dTDP-6-deoxy-alpha-D-allose biosynthesis: 2, 3
- dTDP-D-beta-fucofuranose biosynthesis: 2, 3
- dTDP-D-desosamine biosynthesis: 2, 3
- dTDP-D-forosamine biosynthesis: 2, 3
- dTDP-D-ravidosamine and dTDP-4-acetyl-D-ravidosamine biosynthesis: 2, 3
- dTDP-L-megosamine biosynthesis: 2, 3
- dTDP-L-mycarose biosynthesis: 2, 3
- dTDP-L-olivose biosynthesis: 2, 3
- dTDP-N-acetylthomosamine biosynthesis: 2, 3
- dTDP-N-acetylviosamine biosynthesis: 2, 3
- dTDP-alpha-D-mycaminose biosynthesis: 2, 3
- dTDP-beta-L-4-epi-vancosamine biosynthesis: 2, 3
- dTDP-beta-L-digitoxose biosynthesis: 2, 3
- nicotinate degradation III: 2, 3
- L-isoleucine biosynthesis II: 2, 5
- L-isoleucine biosynthesis IV: 2, 5
- 2'-deoxy-alpha-D-ribose 1-phosphate degradation: 2, 2
- D-arabinose degradation I: 2, 3
- xylitol degradation: 2, 10
- pyrimidine ribonucleosides degradation: 2, 2
- pyrimidine ribonucleosides salvage II: 2, 2
- pyrimidine deoxyribonucleosides salvage: 2, 2
- L-glutamine biosynthesis III: 2, 2
- L-citrulline degradation: 2, 3
- CMP phosphorylation: 2, 2
- cardiolipin biosynthesis I: 2, 3
- L-homoserine biosynthesis: 2, 3
- ectoine biosynthesis: 2, 3
- grixazone biosynthesis: 2, 3
- norspermidine biosynthesis: 2, 3
- spermidine biosynthesis II: 2, 3
- nitric oxide biosynthesis II (mammals): 2, 2
- L-threonine degradation II: 2, 2
- adenine and adenosine salvage I: 2, 2
- adenine and adenosine salvage V: 2, 2
- L-cysteine biosynthesis VI (from L-methionine): 2, 2
- S-adenosyl-L-methionine cycle I: 2, 2
- autoinducer AI-2 biosynthesis I: 2, 2
- autoinducer AI-2 biosynthesis II (Vibrio): 2, 2
- L-cysteine biosynthesis I: 2, 3
- N-acetylneuraminate and N-acetylmannosamine degradation I: 2, 2
- L-valine biosynthesis: 2, 5
- pyruvate fermentation to isobutanol (engineered): 2, 5
- acetate and ATP formation from acetyl-CoA I: 2, 3
- acetylene degradation: 2, 3
- ethanolamine utilization: 2, 3
- gallate degradation III (anaerobic): 2, 3
- glycine degradation (Stickland reaction): 2, 5
- methanogenesis from acetate: 2, 3
- pyruvate fermentation to acetate II: 2, 3
- palmitoleate biosynthesis I (from (5Z)-dodec-5-enoate): 2, 2
- CDP-D-arabitol biosynthesis: 2, 2
- nicotine degradation IV: 2, 2
- S-methyl-5'-thioadenosine degradation I: 2, 2
- di-trans,poly-cis-undecaprenyl phosphate biosynthesis: 2, 2
- gramicidin S biosynthesis: 2, 2
- C4 photosynthetic carbon assimilation cycle, PEPCK type: 2, 3
- glyoxylate assimilation: 2, 3
- cob(II)yrinate a,c-diamide biosynthesis II (late cobalt incorporation): 2, 1
- lipoate salvage I: 2, 1
- octanoyl-[acyl-carrier protein] biosynthesis (mitochondria, yeast): 2, 5
- reductive monocarboxylic acid cycle: 2, 2
- glycine cleavage: 2, 3
- 8-amino-7-oxononanoate biosynthesis I: 2, 2
- L-selenocysteine biosynthesis II (archaea and eukaryotes): 2, 2
- tetrapyrrole biosynthesis I (from glutamate): 2, 2
- L-asparagine biosynthesis III (tRNA-dependent): 2, 2
- glutaminyl-tRNAgln biosynthesis via transamidation: 2, 5
- adenosylcobinamide-GDP biosynthesis from cobyrinate a,c-diamide: 2, 2
- type IV lipoteichoic acid biosynthesis (S. pneumoniae): 2, 2
- NAD/NADP-NADH/NADPH cytosolic interconversion (yeast): 2, 2
- nickel cofactor biosynthesis: 2, 3
- phosalacine biosynthesis: 2, 2
- phosphinothricin tripeptide biosynthesis: 2, 2
- D-erythronate degradation I: 2, 2
- teichuronic acid biosynthesis (B. subtilis 168): 2, 2
- L-ascorbate degradation I (bacterial, anaerobic): 2, 4
- erythritol degradation II: 2, 3
- nicotine degradation I (pyridine pathway): 2, 1
- L-proline biosynthesis II (from arginine): 2, 3
- 4-amino-2-methyl-5-diphosphomethylpyrimidine biosynthesis (yeast): 2, 3
- hydroxymethylpyrimidine salvage: 2, 1
- L-cysteine biosynthesis IX (Trichomonas vaginalis): 2, 3
- L-serine biosynthesis I: 2, 3
- gadusol biosynthesis: 2, 2
- thiamine salvage II: 2, 2
- thiamine diphosphate biosynthesis IV (eukaryotes): 2, 2
- lactose and galactose degradation I: 2, 4
- chitin biosynthesis: 2, 2
- coenzyme A biosynthesis II (eukaryotic): 2, 2
- formaldehyde oxidation VII (THF pathway): 2, 2
- hydrogen sulfide biosynthesis II (mammalian): 1, 2
- butanol and isobutanol biosynthesis (engineered): 1, 3
- L-arabinose degradation II: 1, 2
- D-fructuronate degradation: 1, 1
- D-galacturonate degradation I: 1, 1
- D-glucosaminate degradation: 1, 1
- Entner-Doudoroff shunt: 1, 1
- CMP-3-deoxy-D-manno-octulosonate biosynthesis: 1, 1
- CMP-8-amino-3,8-dideoxy-D-manno-octulosonate biosynthesis: 1, 1
- bacimethrin and bacimethrin pyrophosphate biosynthesis: 1, 1
- L-serine biosynthesis II: 1, 1
- [2Fe-2S] iron-sulfur cluster biosynthesis: 1, 2
- L-methionine biosynthesis III: 1, 1
- L-methionine salvage from L-homocysteine: 1, 1
- caffeine degradation III (bacteria, via demethylation): 1, 2
- guanosine nucleotides degradation I: 1, 2
- theophylline degradation: 1, 2
- 3,8-divinyl-chlorophyllide a biosynthesis II (anaerobic): 1, 2
- heme b biosynthesis II (anaerobic): 1, 2
- 6-hydroxymethyl-dihydropterin diphosphate biosynthesis II (Methanocaldococcus): 1, 1
- 6-hydroxymethyl-dihydropterin diphosphate biosynthesis III (Chlamydia): 1, 1
- 6-hydroxymethyl-dihydropterin diphosphate biosynthesis V (Pyrococcus): 1, 1
- guanine and guanosine salvage II: 1, 1
- drosopterin and aurodrosopterin biosynthesis: 1, 1
- erythro-tetrahydrobiopterin biosynthesis I: 1, 1
- erythro-tetrahydrobiopterin biosynthesis II: 1, 1
- preQ0 biosynthesis: 1, 1
- tetrahydromonapterin biosynthesis: 1, 1
- threo-tetrahydrobiopterin biosynthesis: 1, 1
- methylglyoxal degradation I: 1, 1
- glycine betaine degradation II (mammalian): 1, 1
- glycine biosynthesis I: 1, 1
- D-xylose degradation IV: 1, 3
- L-arabinose degradation IV: 1, 3
- glycerol degradation I: 1, 2
- L-glutamate biosynthesis III: 1, 2
- nitrate reduction V (assimilatory): 1, 2
- nitrate reduction VI (assimilatory): 1, 2
- L-glutamate biosynthesis IV: 1, 2
- ammonia assimilation cycle I: 1, 2
- N-acetylglucosamine degradation I: 1, 1
- chitin degradation I (archaea): 1, 1
- chitin derivatives degradation: 1, 1
- trehalose degradation I (low osmolarity): 1, 2
- trehalose degradation II (cytosolic): 1, 2
- trehalose degradation IV: 1, 2
- 2-O-alpha-mannosyl-D-glycerate degradation: 1, 1
- glycolate and glyoxylate degradation I: 1, 1
- anhydromuropeptides recycling II: 1, 1
- O-antigen building blocks biosynthesis (E. coli): 1, 1
- UDP-alpha-D-galactofuranose biosynthesis: 1, 1
- pyruvate fermentation to propanoate I: 1, 1
- superpathway of glyoxylate cycle and fatty acid degradation: 1, 1
- D-serine degradation: 1, 1
- L-cysteine degradation II: 1, 1
- L-methionine biosynthesis II (plants): 1, 1
- L-serine degradation: 1, 1
- L-tryptophan degradation II (via pyruvate): 1, 1
- felinine and 3-methyl-3-sulfanylbutan-1-ol biosynthesis: 1, 1
- glutathione-mediated detoxification I: 1, 1
- L-cysteine biosynthesis III (from L-homocysteine): 1, 1
- L-methionine degradation II: 1, 1
- hypoglycin biosynthesis: 1, 1
- lactate biosynthesis (archaea): 1, 2
- mannitol cycle: 1, 1
- sucrose degradation I (sucrose phosphotransferase): 1, 1
- sucrose degradation VII (sucrose 3-dehydrogenase): 1, 1
- carbon tetrachloride degradation II: 1, 4
- putrescine degradation II: 1, 1
- brassicicene C biosynthesis: 1, 1
- fusicoccin A biosynthesis: 1, 1
- geranylgeranyl diphosphate biosynthesis: 1, 1
- methyl phomopsenoate biosynthesis: 1, 1
- ophiobolin F biosynthesis: 1, 1
- paspaline biosynthesis: 1, 1
- plaunotol biosynthesis: 1, 1
- stellatic acid biosynthesis: 1, 1
- flavin biosynthesis II (archaea): 1, 2
- pyrimidine ribonucleosides salvage III: 1, 1
- L-alanine biosynthesis III: 1, 2
- tRNA-uridine 2-thiolation (cytoplasmic): 1, 2
- tRNA-uridine 2-thiolation (mammalian mitochondria): 1, 2
- D-allose degradation: 1, 2
- pyridoxal 5'-phosphate biosynthesis I: 1, 4
- uracil degradation I (reductive): 1, 1
- phosphatidate metabolism, as a signaling molecule: 1, 1
- pentose phosphate pathway (oxidative branch) I: 1, 1
- guanosine deoxyribonucleotides de novo biosynthesis I: 1, 1
- guanosine deoxyribonucleotides de novo biosynthesis II: 1, 1
- D-arabinose degradation II: 1, 1
- N6-L-threonylcarbamoyladenosine37-modified tRNA biosynthesis: 1, 1
- pyrimidine ribonucleosides salvage I: 1, 1
- pyrimidine deoxyribonucleosides degradation: 1, 1
- UTP and CTP dephosphorylation I: 1, 1
- UTP and CTP dephosphorylation II: 1, 1
- glyoxylate cycle: 1, 1
- allantoin degradation IV (anaerobic): 1, 2
- guadinomine B biosynthesis: 1, 2
- tunicamycin biosynthesis: 1, 1
- lactose degradation III: 1, 2
- choline degradation I: 1, 1
- choline degradation IV: 1, 1
- glycine betaine biosynthesis I (Gram-negative bacteria): 1, 1
- glycine betaine biosynthesis II (Gram-positive bacteria): 1, 1
- glycine betaine biosynthesis III (plants): 1, 1
- L-alanine biosynthesis I: 1, 1
- L-alanine degradation I: 1, 1
- L-alanine degradation IV: 1, 1
- (aminomethyl)phosphonate degradation: 1, 1
- adenine and adenosine salvage II: 1, 1
- glyphosate degradation III: 1, 1
- fatty acid beta-oxidation (peroxisome, yeast): 1, 1
- fatty acid beta-oxidation I: 1, 1
- fatty acid beta-oxidation II (peroxisome): 1, 1
- fatty acid beta-oxidation VI (peroxisome): 1, 1
- N-acetylneuraminate and N-acetylmannosamine degradation II: 1, 1
- L-ornithine biosynthesis I: 1, 1
- L-homocysteine biosynthesis: 1, 2
- pyruvate fermentation to (R)-acetoin I: 1, 4
- pyruvate fermentation to (R)-acetoin II: 1, 4
- pyruvate fermentation to (S)-acetoin: 1, 4
- glycocholate metabolism (bacteria): 1, 1
- 2-oxoisovalerate decarboxylation to isobutanoyl-CoA: 1, 3
- fatty acid elongation -- saturated: 1, 4
- D-serine metabolism: 1, 1
- vancomycin resistance II: 1, 1
- cis-vaccenate biosynthesis: 1, 2
- fatty acid biosynthesis initiation II: 1, 1
- superpathway of fatty acid biosynthesis initiation (E. coli): 1, 1
- myo-inositol degradation I: 1, 1
- aminopropanol phosphate biosynthesis I: 1, 2
- gondoate biosynthesis (anaerobic): 1, 1
- methanogenesis from trimethylamine: 1, 2
- NADH repair: 1, 1
- pyruvate decarboxylation to acetyl CoA: 1, 3
- stearate biosynthesis II (bacteria and plants): 1, 2
- stearate biosynthesis III (fungi): 1, 2
- C4 photosynthetic carbon assimilation cycle, NAD-ME type: 1, 2
- L-asparagine degradation III (mammalian): 1, 2
- L-aspartate biosynthesis: 1, 2
- L-aspartate degradation I: 1, 2
- L-aspartate degradation II: 1, 2
- L-glutamate degradation II: 1, 2
- candicidin biosynthesis: 1, 2
- lipoate salvage II: 1, 1
- fatty acid biosynthesis (plant mitochondria): 1, 1
- mupirocin biosynthesis: 1, 1
- L-glutamate degradation VII (to butanoate): 1, 1
- isopropanol biosynthesis (engineered): 1, 1
- pyruvate fermentation to acetate I: 1, 1
- pyruvate fermentation to acetate III: 1, 1
- pyruvate fermentation to acetate VI: 1, 1
- pyruvate fermentation to acetate VII: 1, 1
- pyruvate fermentation to acetone: 1, 1
- pyruvate fermentation to butanoate: 1, 1
- pyruvate fermentation to ethanol III: 1, 1
- glycine biosynthesis II: 1, 2
- methanogenesis from dimethylamine: 1, 2
- lipoate biosynthesis and incorporation II: 1, 1
- methanofuran biosynthesis: 1, 1
- thioredoxin pathway: 1, 3
- 3-dehydroquinate biosynthesis I: 1, 1
- gallate biosynthesis: 1, 1
- quinate degradation I: 1, 1
- quinate degradation II: 1, 1
- melamine degradation: 1, 1
- biotin biosynthesis from 8-amino-7-oxononanoate I: 1, 1
- biotin biosynthesis from 8-amino-7-oxononanoate II: 1, 1
- alkane biosynthesis II: 1, 1
- long chain fatty acid ester synthesis (engineered): 1, 1
- long-chain fatty acid activation: 1, 1
- phosphatidylcholine acyl editing: 1, 1
- wax esters biosynthesis II: 1, 1
- 2-oxoglutarate decarboxylation to succinyl-CoA: 1, 3
- acetan biosynthesis: 1, 1
- xanthan biosynthesis: 1, 1
- juvenile hormone III biosynthesis I: 1, 1
- glycerol degradation V: 1, 1
- gliotoxin biosynthesis: 1, 1
- sulfur reduction III: 1, 1
- glutathione-mediated detoxification II: 1, 1
- gamma-glutamyl cycle: 1, 1
- glutathione degradation (DUG pathway - yeast): 1, 1
- kojibiose degradation: 1, 2
- adenosylcobinamideGDP salvage from cobinamide II: 1, 1
- superpathway of adenosylcobalamin salvage from cobinamide II: 1, 1
- L-tyrosine biosynthesis II: 1, 1
- alpha-diglucosyldiacylglycerol biosynthesis: 1, 1
- methanogenesis from methylamine: 1, 2
- cis-zeatin biosynthesis: 1, 1
- cyclopropane fatty acid (CFA) biosynthesis: 1, 1
- L-valine degradation I: 1, 3
- L-homomethionine biosynthesis: 1, 1
- L-leucine degradation I: 1, 3
- L-lysine biosynthesis IV: 1, 1
- L-lysine degradation II (L-pipecolate pathway): 1, 1
- L-lysine degradation V: 1, 1
- L-lysine degradation XI (mammalian): 1, 1
- fructose degradation: 1, 1
- linezolid resistance: 1, 1
- thymine degradation: 1, 1
- ATP biosynthesis: 1, 2
- adenosylcobalamin salvage from cobalamin: 1, 2
- cobalamin salvage (eukaryotic): 1, 2
- 5-methoxybenzimidazolyl adenosylcobamide biosynthesis from adenosylcobinamide-GDP: 1, 1
- L-phenylalanine degradation IV (mammalian, via side chain): 1, 3
- penicillin G and penicillin V biosynthesis: 1, 3
- phenylacetate degradation I (aerobic): 1, 3
- phenylacetate degradation II (anaerobic): 1, 3
- alginate biosynthesis II (bacterial): 1, 2
- D-erythronate degradation II: 1, 1
- D-threonate degradation: 1, 1
- L-threonate degradation: 1, 1
- jasmonoyl-L-isoleucine inactivation: 1, 1
- L-isoleucine degradation I: 1, 3
- poly(ribitol phosphate) wall teichoic acid biosynthesis I (B. subtilis): 1, 1
- poly(ribitol phosphate) wall teichoic acid biosynthesis II (S. aureus): 1, 1
- L-arabinose degradation I: 1, 2
- 5,6-dimethylbenzimidazole biosynthesis I (aerobic): 1, 2
- roseoflavin biosynthesis: 1, 2
- ribitol degradation: 1, 2
- oleandomycin activation/inactivation: 1, 4
- L-rhamnose degradation I: 1, 2
- erythritol degradation I: 1, 1
- L-threitol degradation: 1, 2
- D-threitol degradation: 1, 1
- D-arabitol degradation: 1, 6
- D-xylose degradation I: 1, 6
- pyrimidine nucleobases salvage I: 1, 1
- UDP-alpha-D-galactose biosynthesis: 1, 2
- colanic acid building blocks biosynthesis: 1, 2
- methyl tert-butyl ether degradation: 1, 1
- UDP-N-acetyl-D-galactosamine biosynthesis I: 1, 1
- NAD biosynthesis from 2-amino-3-carboxymuconate semialdehyde: 1, 1
- pyruvate fermentation to ethanol I: 1, 1
- sucrose degradation V (sucrose alpha-glucosidase): 1, 3
- Methanobacterium thermoautotrophicum biosynthetic metabolism: 1, 1
- L-arginine degradation VI (arginase 2 pathway): 1, 2
- 4-amino-2-methyl-5-diphosphomethylpyrimidine biosynthesis: 1, 1
- (S)-propane-1,2-diol degradation: 1, 1
- PRPP biosynthesis: 1, 1
- L-threonine biosynthesis: 1, 1
- L-threonine degradation III (to methylglyoxal): 1, 1
- aminopropanol phosphate biosynthesis II: 1, 1
- L-threonine degradation V: 1, 1
- propanoyl CoA degradation I: 1, 1
- thiamine diphosphate biosynthesis III (Staphylococcus): 1, 1
- thiamine salvage III: 1, 1
- tetrapyrrole biosynthesis II (from glycine): 1, 1
- UDP-alpha-D-glucose biosynthesis I: 1, 1
- glycogen biosynthesis III (from alpha-maltose 1-phosphate): 1, 1
- glycogen degradation II: 1, 1
- starch degradation III: 1, 1
- starch degradation V: 1, 1
- streptomycin biosynthesis: 1, 1
- L-arginine degradation II (AST pathway): 1, 1
- cardiolipin biosynthesis II: 1, 1
- cardiolipin biosynthesis III: 1, 1
- phosphatidylglycerol biosynthesis I (plastidic): 1, 1
- phosphatidylglycerol biosynthesis II (non-plastidic): 1, 1
- sulfoacetaldehyde degradation I: 1, 2
- sulfolactate degradation II: 1, 2
- 5,6-dimethylbenzimidazole biosynthesis II (anaerobic): 1, 1
- 1,5-anhydrofructose degradation: 1, 1
- D-sorbitol biosynthesis I: 1, 1
- GDP-mannose biosynthesis: 1, 1
- formaldehyde oxidation I: 1, 1
- sucrose biosynthesis III: 1, 1
- methylgallate degradation: 1, 1
- protocatechuate degradation I (meta-cleavage pathway): 1, 1
- syringate degradation: 1, 1
- D-cycloserine biosynthesis: 1, 1
- L-cysteine biosynthesis VII (from S-sulfo-L-cysteine): 1, 1
- seleno-amino acid biosynthesis (plants): 1, 1
- 2'-deoxymugineic acid phytosiderophore biosynthesis: 1, 1
- L-methionine degradation I (to L-homocysteine): 1, 1
- S-adenosyl-L-methionine biosynthesis: 1, 1
- S-adenosyl-L-methionine cycle II: 1, 1
- ethylene biosynthesis I (plants): 1, 1
- NAD salvage pathway II (PNC IV cycle): 1, 1
- nicotine degradation III (VPP pathway): 1, 1
- aliphatic glucosinolate biosynthesis, side chain elongation cycle: 1, 1
- NAD phosphorylation and dephosphorylation: 1, 1
- NAD phosphorylation and transhydrogenation: 1, 1
- NAD/NADH phosphorylation and dephosphorylation: 1, 1
- NAD/NADP-NADH/NADPH mitochondrial interconversion (yeast): 1, 1
- peptidoglycan maturation (meso-diaminopimelate containing): 1, 2
- galactolipid biosynthesis II: 1, 1
- S-methyl-5'-thioadenosine degradation IV: 1, 1
- L-histidine degradation III: 1, 2
- 3-hydroxy-L-homotyrosine biosynthesis: 1, 1
- C4 photosynthetic carbon assimilation cycle, NADP-ME type: 1, 1